One subsystem of GCM_P1_P3 (itsamit/GCM), a genome-scale metabolic model of an organism or community that the file does not name: 37 reactions and 29 genes.
The model file names no subsystems; reactions are grouped by the subsystem or pathway that their identifiers have in BiGG, VMH, KEGG or MetaCyc, so a group may be only a fragment of its pathway.

- 2-methyl-3-hydroxy-butyryl-CoA + NAD ⇌ 2-Methylacetoacetyl-CoA + NADH + H+ in the c0ml. (2S,3S)-3-hydroxy-2-methylbutanoyl-CoA:NAD+ oxidoreductase (EC 1.1.1.178, 1.1.1.35), encoded by (unknown gene and (fig|6666666.1000594.peg.1243 or fig|6666666.1000594.peg.1985)) or fig|6666666.1000594.peg.1985 or fig|6666666.1000594.peg.1243.
- Acetyl-CoA + Propionyl-CoA ⇌ CoA + 2-Methylacetoacetyl-CoA in the c0ml. acetyl CoA propanoyl CoA 2 C acetyltransferase (EC 2.3.1.16, 2.3.1.9), encoded by fig|6666666.1000594.peg.1321 or fig|6666666.1000594.peg.2116 or fig|6666666.1000594.peg.111.
- Dihydrolipoamide + Isobutyryl-CoA ⇌ CoA + S-(2-Methylpropionyl)-dihydrolipoamide in the c0ml. 2 methylpropanoyl CoA enzyme N6 dihydrolipoyllysine S 2 methylpropanoyltransferase (EC 2.3.1.168), encoded by fig|6666666.1000594.peg.191 or fig|6666666.1000594.peg.1492 or fig|6666666.1000594.peg.1493.
- Lipoamide + 2-Methyl-1-hydroxypropyl-TPP ⇌ TPP + S-(2-Methylpropionyl)-dihydrolipoamide in the c0ml. rxn07431 (EC 1.2.4.4), encoded by (fig|6666666.1000594.peg.193 or fig|6666666.1000594.peg.1490) and (fig|6666666.1000594.peg.192 or fig|6666666.1000594.peg.1491).
- 3MOP + TPP + H+ → 2-Methyl-1-hydroxybutyl-TPP + CO2 in the c0ml. rxn07434 (EC 1.2.4.4), encoded by (fig|6666666.1000594.peg.192 or fig|6666666.1000594.peg.1491) and (fig|6666666.1000594.peg.1490 or fig|6666666.1000594.peg.193).
- Lipoamide + 2-Methyl-1-hydroxybutyl-TPP ⇌ S-(2-Methylbutanoyl)-dihydrolipoamide-E + TPP in the c0ml. rxn07435 (EC 1.2.4.4), encoded by (fig|6666666.1000594.peg.1490 or fig|6666666.1000594.peg.193) and (fig|6666666.1000594.peg.1491 or fig|6666666.1000594.peg.192).
- 3-Methyl-1-hydroxybutyl-TPP + Lipoamide ⇌ S-(3-Methylbutanoyl)-dihydrolipoamide-E + TPP in the c0ml. rxn07433 (EC 1.2.4.4), encoded by (fig|6666666.1000594.peg.193 or fig|6666666.1000594.peg.1490) and (fig|6666666.1000594.peg.192 or fig|6666666.1000594.peg.1491).
- TPP + H+ + 3-Methyl-2-oxobutanoate → CO2 + 2-Methyl-1-hydroxypropyl-TPP in the c0ml. rxn07430 (EC 1.2.4.4), encoded by (fig|6666666.1000594.peg.1490 or fig|6666666.1000594.peg.193) and (fig|6666666.1000594.peg.192 or fig|6666666.1000594.peg.1491).
- TPP + H+ + 4MOP → CO2 + 3-Methyl-1-hydroxybutyl-TPP in the c0ml. rxn07432 (EC 1.2.4.4), encoded by (fig|6666666.1000594.peg.1491 or fig|6666666.1000594.peg.192) and (fig|6666666.1000594.peg.1490 or fig|6666666.1000594.peg.193).
- Dihydrolipoamide + Isovaleryl-CoA ⇌ CoA + S-(3-Methylbutanoyl)-dihydrolipoamide-E in the c0ml. 3 methylbutanoyl CoA enzyme N6 dihydrolipoyllysine S 3 methylbutanoyltransferase (EC 2.3.1.168), encoded by fig|6666666.1000594.peg.1493 or fig|6666666.1000594.peg.1492 or fig|6666666.1000594.peg.191.
- Dihydrolipoamide + 2-Methylbutyryl-CoA ⇌ CoA + S-(2-Methylbutanoyl)-dihydrolipoamide-E in the c0ml. S 2 methylbutanoyl CoA enzyme N6 dihydrolipoyllysine S 2 methylbutanoyltransferase (EC 2.3.1.168), encoded by fig|6666666.1000594.peg.191 or fig|6666666.1000594.peg.1492 or fig|6666666.1000594.peg.1493.
- L-Isoleucine + 2-Oxoglutarate ⇌ L-Glutamate + 3MOP in the c0ml. L-Isoleucine:2-oxoglutarate aminotransferase (EC 2.6.1.42), encoded by fig|6666666.1000594.peg.2432.
- 2-Oxoglutarate + L-Valine ⇌ L-Glutamate + 3-Methyl-2-oxobutanoate in the c0ml. L-Valine:2-oxoglutarate aminotransferase (EC 2.6.1.42, 2.6.1.6), encoded by fig|6666666.1000594.peg.2432.
- 2-Oxoglutarate + L-Leucine ⇌ L-Glutamate + 4MOP in the c0ml. L-Leucine:2-oxoglutarate aminotransferase (EC 2.6.1.42, 2.6.1.6, 2.6.1.67), encoded by fig|6666666.1000594.peg.2432.
- Methacrylyl-CoA + H2O ⇌ (S)-3-Hydroxyisobutyryl-CoA in the c0ml. (S)-3-Hydroxyisobutyryl-CoA hydro-lyase (EC 4.2.1.17), encoded by fig|6666666.1000594.peg.1318 or fig|6666666.1000594.peg.1985.
- (S)-3-Hydroxyisobutyryl-CoA + H2O → 3-Hydroxyisobutyrate + CoA + H+ in the c0ml. (S)-3-Hydroxyisobutyryl-CoA hydrolase (EC 3.1.2.4), encoded by fig|6666666.1000594.peg.579 or fig|6666666.1000594.peg.579.
- 2-methyl-3-hydroxy-butyryl-CoA ⇌ H2O + Tiglyl-CoA in the c0ml. (2S,3S)-3-Hydroxy-2-methylbutanoyl-CoA hydro-liase (EC 4.2.1.17), encoded by fig|6666666.1000594.peg.1985 or fig|6666666.1000594.peg.1318.
- Dimethylacryloyl-CoA + FADH2 → Isovaleryl-CoA + FAD + H+ in the c0ml. 3-Methylbutanoyl-CoA:(acceptor) 2,3-oxidoreductase (EC 1.3.8.4, 1.3.99.10, 1.3.99.3), encoded by fig|6666666.1000594.peg.185.
- ATP + H2CO3 + Dimethylacryloyl-CoA ⇌ 3-Methylglutaconyl-CoA + ADP + Phosphate + H+ in the c0ml. 3-Methylcrotonoyl-CoA:carbon-dioxide ligase (ADP-forming) (EC 6.4.1.4), encoded by fig|6666666.1000594.peg.187 or fig|6666666.1000594.peg.186 or (fig|6666666.1000594.peg.188 and unknown gene).
- L-Leucine ⇌ L-beta-Leucine in the c0ml. (2S)-alpha-Leucine 2,3-aminomutase (EC 5.4.3.7), encoded by fig|6666666.1000594.peg.1056.
- 2-methyl-3-hydroxy-butyryl-CoA + NAD ⇌ 2-Methylacetoacetyl-CoA + NADH + H+ in the c0csp. (2S,3S)-3-hydroxy-2-methylbutanoyl-CoA:NAD+ oxidoreductase (EC 1.1.1.178, 1.1.1.35), encoded by (fig|6666666.1000126.peg.1165 and unknown gene) or fig|6666666.1000126.peg.1165.
- Acetyl-CoA + Propionyl-CoA ⇌ CoA + 2-Methylacetoacetyl-CoA in the c0csp. acetyl CoA propanoyl CoA 2 C acetyltransferase (EC 2.3.1.16, 2.3.1.9), encoded by fig|6666666.1000126.peg.1164 or fig|6666666.1000126.peg.2208.
- Dihydrolipoamide + Isobutyryl-CoA ⇌ CoA + S-(2-Methylpropionyl)-dihydrolipoamide in the c0csp. 2 methylpropanoyl CoA enzyme N6 dihydrolipoyllysine S 2 methylpropanoyltransferase (EC 2.3.1.168), encoded by fig|6666666.1000126.peg.2729.
- Lipoamide + 2-Methyl-1-hydroxypropyl-TPP ⇌ TPP + S-(2-Methylpropionyl)-dihydrolipoamide in the c0csp. rxn07431 (EC 1.2.4.4), encoded by fig|6666666.1000126.peg.2731 and fig|6666666.1000126.peg.2730.
- 3MOP + TPP + H+ → 2-Methyl-1-hydroxybutyl-TPP + CO2 in the c0csp. rxn07434 (EC 1.2.4.4), encoded by fig|6666666.1000126.peg.2730 and fig|6666666.1000126.peg.2731.
- Lipoamide + 2-Methyl-1-hydroxybutyl-TPP ⇌ S-(2-Methylbutanoyl)-dihydrolipoamide-E + TPP in the c0csp. rxn07435 (EC 1.2.4.4), encoded by fig|6666666.1000126.peg.2730 and fig|6666666.1000126.peg.2731.
- 3-Methyl-1-hydroxybutyl-TPP + Lipoamide ⇌ S-(3-Methylbutanoyl)-dihydrolipoamide-E + TPP in the c0csp. rxn07433 (EC 1.2.4.4), encoded by fig|6666666.1000126.peg.2731 and fig|6666666.1000126.peg.2730.
- TPP + H+ + 3-Methyl-2-oxobutanoate → CO2 + 2-Methyl-1-hydroxypropyl-TPP in the c0csp. rxn07430 (EC 1.2.4.4), encoded by fig|6666666.1000126.peg.2730 and fig|6666666.1000126.peg.2731.
- TPP + H+ + 4MOP → CO2 + 3-Methyl-1-hydroxybutyl-TPP in the c0csp. rxn07432 (EC 1.2.4.4), encoded by fig|6666666.1000126.peg.2730 and fig|6666666.1000126.peg.2731.
- Isovaleryl-CoA + Dihydrolipoamide ⇌ CoA + S-(3-Methylbutanoyl)-dihydrolipoamide-E in the c0csp. 3 methylbutanoyl CoA enzyme N6 dihydrolipoyllysine S 3 methylbutanoyltransferase (EC 2.3.1.168), encoded by fig|6666666.1000126.peg.2729.
- Dihydrolipoamide + 2-Methylbutyryl-CoA ⇌ CoA + S-(2-Methylbutanoyl)-dihydrolipoamide-E in the c0csp. S 2 methylbutanoyl CoA enzyme N6 dihydrolipoyllysine S 2 methylbutanoyltransferase (EC 2.3.1.168), encoded by fig|6666666.1000126.peg.2729.
- L-Isoleucine + 2-Oxoglutarate ⇌ L-Glutamate + 3MOP in the c0csp. L-Isoleucine:2-oxoglutarate aminotransferase (EC 2.6.1.42), encoded by fig|6666666.1000126.peg.275 or fig|6666666.1000126.peg.276.
- 2-Oxoglutarate + L-Valine ⇌ L-Glutamate + 3-Methyl-2-oxobutanoate in the c0csp. L-Valine:2-oxoglutarate aminotransferase (EC 2.6.1.42, 2.6.1.6), encoded by fig|6666666.1000126.peg.276 or fig|6666666.1000126.peg.275.
- 2-Oxoglutarate + L-Leucine ⇌ L-Glutamate + 4MOP in the c0csp. L-Leucine:2-oxoglutarate aminotransferase (EC 2.6.1.42, 2.6.1.6, 2.6.1.67), encoded by fig|6666666.1000126.peg.276 or fig|6666666.1000126.peg.275.
- Methacrylyl-CoA + H2O ⇌ (S)-3-Hydroxyisobutyryl-CoA in the c0csp. (S)-3-Hydroxyisobutyryl-CoA hydro-lyase (EC 4.2.1.17), encoded by fig|6666666.1000126.peg.1165.
- 2-methyl-3-hydroxy-butyryl-CoA ⇌ H2O + Tiglyl-CoA in the c0csp. (2S,3S)-3-Hydroxy-2-methylbutanoyl-CoA hydro-liase (EC 4.2.1.17), encoded by fig|6666666.1000126.peg.1165.
- L-Leucine ⇌ L-beta-Leucine in the c0csp. (2S)-alpha-Leucine 2,3-aminomutase (EC 5.4.3.7), encoded by fig|6666666.1000126.peg.2038.

Genes: fig|6666666.1000594.peg.193, fig|6666666.1000594.peg.1490, fig|6666666.1000594.peg.192, fig|6666666.1000594.peg.1491, fig|6666666.1000594.peg.579, fig|6666666.1000594.peg.1243, fig|6666666.1000594.peg.1985, fig|6666666.1000594.peg.191, fig|6666666.1000594.peg.1492, fig|6666666.1000594.peg.1493, fig|6666666.1000594.peg.2432, fig|6666666.1000594.peg.1318, fig|6666666.1000594.peg.185, fig|6666666.1000594.peg.187, fig|6666666.1000594.peg.186, fig|6666666.1000594.peg.188, fig|6666666.1000594.peg.1056, fig|6666666.1000594.peg.1321, fig|6666666.1000594.peg.2116, fig|6666666.1000594.peg.111, fig|6666666.1000126.peg.2731, fig|6666666.1000126.peg.2730, fig|6666666.1000126.peg.1165, fig|6666666.1000126.peg.2729, fig|6666666.1000126.peg.275, fig|6666666.1000126.peg.276, fig|6666666.1000126.peg.2038, fig|6666666.1000126.peg.1164, fig|6666666.1000126.peg.2208

Subsystem: Valine, leucine and isoleucine degradation